One subsystem of KBase model GCF_000019845.1, a genome-scale metabolic model of Beijerinckia indica subsp. indica ATCC 9039: 9 reactions and 13 genes.
The model file names no subsystems; reactions are grouped by the subsystem or pathway that their identifiers have in BiGG, VMH, KEGG or MetaCyc, so a group may be only a fragment of its pathway.

- Phosphate + Oxaloacetate + H+ <=> H2O + CO2 + Phosphoenolpyruvate in the cytosol. phosphate:oxaloacetate carboxy-lyase (adding phosphate;phosphoenolpyruvate-forming) (EC 4.1.1.31), encoded by BIND_RS00700.
- ATP + Phosphate + Pyruvate <=> PPi + AMP + Phosphoenolpyruvate + 2 H+ in the cytosol. ATP:pyruvate,phosphate phosphotransferase (EC 2.7.9.1), encoded by BIND_RS15675 and BIND_RS09160.
- H2O + Acetylphosphate => Phosphate + Acetate + H+ in the cytosol. Acetyl phosphate phosphohydrolase (EC 3.6.1.7), encoded by BIND_RS06710.
- H2O + (R)-S-Lactoylglutathione => GSH + H+ + D-Lactate in the cytosol. (R)-S-Lactoylglutathione hydrolase (EC 3.1.2.6), encoded by BIND_RS02180 and BIND_RS10350 and BIND_RS16630.
- (R)-S-Lactoylglutathione <=> GSH + 2-Oxopropanal in the cytosol. (R)-S-Lactoylglutathione methylglyoxal-lyase (isomerizing) (EC 4.4.1.5), encoded by BIND_RS16235 and BIND_RS04345.
- 2 Cytochrome c3+ + D-Lactate <=> Pyruvate + 2 H+ + 2 Cytochrome c2+ in the cytosol. (R)-Lactate:ferricytochrome-c 2-oxidoreductase (EC 1.1.2.4), encoded by BIND_RS17515.
- NAD + D-Lactate <=> NADH + Pyruvate + H+ in the cytosol. (R)-Lactate:NAD+ oxidoreductase (EC 1.1.1.28), encoded by BIND_RS17515.
- H2O + Acetyl-CoA + Glyoxalate => CoA + H+ + L-Malate in the cytosol. acetyl-CoA:glyoxylate C-acetyltransferase (thioester-hydrolysing, carboxymethyl-forming) (EC 2.3.3.9, 4.1.3.2), encoded by BIND_RS09610 and BIND_RS09540.
- NADP + L-Malate => NADPH + CO2 + Pyruvate in the cytosol. (S)-Malate:NADP+ oxidoreductase(oxaloacetate-decarboxylating) (EC 1.1.1.40), encoded by BIND_RS10415.

Subsystem: Pyruvate metabolism